# Phosphatidylcholine Biosynthesis PC(22:4(7Z,10Z,13Z,16Z)/15:0) (SMP0150384, PW152053)

Organism: Bos taurus
Category: Metabolite Pathway / Metabolic
Propagated by homology from SMP0014884

## Description
Phosphatidylcholines (PC) are a class of phospholipids that incorporate a phosphocholine headgroup into a diacylglycerol backbone. They are the most abundant phospholipid in eukaryotic cell membranes and has both structural and signalling roles. In eukaryotes, there exist two phosphatidylcholine biosynthesis pathways: the Kennedy pathway and the methylation pathway. The Kennedy pathway begins with the direct phosphorylation of free choline into phosphocholine followed by conversion into CDP-choline and subsequently phosphatidylcholine. It is the major synthesis route in animals. The methylation pathway involves the 3 successive methylations of phosphatidylethanolamine to form phosphatidylcholine. The first reaction of the Kennedy pathway involves the cytosol-localized enzyme choline/ethanolamine kinase catalyzing the conversion of choline into phosphocholine. Second, choline-phosphate cytidylyltransferase, localized to the endoplasmic reticulum membrane, catalyzes the conversion of phosphocholine to CDP-choline. Last, choline/ethanolaminephosphotransferase catalyzes phosphatidylcholine biosynthesis from CDP-choline. It requires either magnesium or manganese ions as cofactors. A parallel Kennedy pathway forms phosphatidylethanolamine from ethanolamine - the only difference being a different enzyme, ethanolamine-phosphate cytidylyltransferase, catalyzing the second step. Phosphatidylethanolamine is also synthesized from phosphatidylserine in the mitochondrial membrane by phosphatidylserine decarboxylase. Phosphatidylethanolamine funnels into the methylation pathway in which phosphatidylethanolamine N-methyltransferase (PEMT) then catalyzes three sequential N-methylation steps to convert phosphatidylethanolamine to phosphatidylcholine. PEMT uses S-adenosyl-L-methionine as a methyl donor.

## Reactions among these elements
1. Ethanolamine + Adenosine triphosphate => O-Phosphoethanolamine + Adenosine diphosphate + Hydrogen Ion; enzyme: Choline/ethanolamine kinase
2. Cytidine triphosphate + O-Phosphoethanolamine => Pyrophosphate + CDP-ethanolamine; enzyme: Ethanolamine-phosphate cytidylyltransferase (PCYT2)
3. CDP-ethanolamine + DG(22:4(7Z,10Z,13Z,16Z)/15:0/0:0) => Cytidine monophosphate + PE(22:4(7Z,10Z,13Z,16Z)/15:0); enzyme: Choline/ethanolaminephosphotransferase
4. S-Adenosylmethionine + PE(22:4(7Z,10Z,13Z,16Z)/15:0) => S-Adenosylhomocysteine + PE-NMe(22:4(7Z,10Z,13Z,16Z)/15:0); enzyme: Phosphatidylethanolamine N-methyltransferase
5. PE-NMe(22:4(7Z,10Z,13Z,16Z)/15:0) + S-Adenosylmethionine => PE-NMe2(22:4(7Z,10Z,13Z,16Z)/15:0) + S-Adenosylhomocysteine; enzyme: Phosphatidylethanolamine N-methyltransferase
6. S-Adenosylmethionine + PE-NMe2(22:4(7Z,10Z,13Z,16Z)/15:0) => S-Adenosylhomocysteine + PC(22:4(7Z,10Z,13Z,16Z)/15:0); enzyme: Phosphatidylethanolamine N-methyltransferase
7. Choline + Adenosine triphosphate => Phosphorylcholine + Adenosine diphosphate; enzyme: Choline/ethanolamine kinase
8. Phosphorylcholine + Cytidine triphosphate + Hydrogen Ion => CDP-Choline + Pyrophosphate; enzyme: Choline-phosphate cytidylyltransferase (PCYT2)
9. CDP-Choline + DG(22:4(7Z,10Z,13Z,16Z)/15:0/0:0) => Cytidine monophosphate + Hydrogen Ion + PC(22:4(7Z,10Z,13Z,16Z)/15:0); enzyme: Choline/ethanolaminephosphotransferase
10. Phosphorylcholine => CDP-Choline; enzyme: Choline-phosphate cytidylyltransferase A (PCYT2)
11. PS(22:4(7Z,10Z,13Z,16Z)/15:0) => PE(22:4(7Z,10Z,13Z,16Z)/15:0) + Carbon dioxide; enzyme: Phosphatidylserine decarboxylase

## Proteins
Ethanolamine-phosphate cytidylyltransferase (PCYT2, Q5EA75); Phosphatidylethanolamine N-methyltransferase (PEMT, Q7YRH6); Choline-phosphate cytidylyltransferase; Choline/ethanolamine kinase; Choline/EthanolaminePhosphoTransferase

## Genes in the diagram
CHKA, CHPT1

## Metabolites
Adenosine diphosphate; Adenosine triphosphate; Carbon dioxide; CDP-Choline; CDP-ethanolamine; Choline; Cytidine monophosphate; Cytidine triphosphate; DG(22:4(7Z,10Z,13Z,16Z)/15:0/0:0); Ethanolamine; Hydrogen Ion; O-Phosphoethanolamine; PC(22:4(7Z,10Z,13Z,16Z)/15:0); PE(22:4(7Z,10Z,13Z,16Z)/15:0); PE-NMe(22:4(7Z,10Z,13Z,16Z)/15:0); PE-NMe2(22:4(7Z,10Z,13Z,16Z)/15:0); Phosphorylcholine; PS(22:4(7Z,10Z,13Z,16Z)/15:0); Pyrophosphate; S-Adenosylhomocysteine; S-Adenosylmethionine

## References
PMID 16305752, PMID 19393038, PMID 6859873